One subsystem of iCHO_K1_published (KontoravdiLab/Bilevel-strain-design), a genome-scale metabolic model of an organism or community that the file does not name: 4 reactions and 5 genes.

1. galactokinase
   ATP(4-) + D-Galactose → ADP(3-) + (2R,3R,4S,5R,6R)-3,4,5-trihydroxy-6-(hydroxymethyl)oxan-2-yl phosphate + proton  (cytosol)
   Genes: 100757135 or 100752083

2. UDPglucose--hexose-1-phosphate uridylyltransferase, EC 2.7.7.12
   (2R,3R,4S,5R,6R)-3,4,5-trihydroxy-6-(hydroxymethyl)oxan-2-yl phosphate + UDPglucose ⇌ D-Glucose 1-phosphate + UDP-D-galactose(2-)  (cytosol)
   Genes: 100752522

3. UTP-glucose-1-phosphate uridylyltransferase
   D-Glucose 1-phosphate + proton + UTP ⇌ Diphosphate(3-) + UDPglucose  (cytosol)
   Genes: 100689325

4. UDPglucose 4-epimerase, EC 5.1.3.2
   UDPglucose ⇌ UDP-D-galactose(2-)  (cytosol)
   Genes: 100759306

Subsystem: GALACTOSE METABOLISM